One subsystem of Ruminococcus_sp_5_1_39BFAA (ChildrenGutMicrobialGEMs), a genome-scale metabolic model of Ruminococcus sp. 5: 6 reactions.

1. Glycerone-phosphate phospho-lyase, EC 4.2.3.3
   Glycerone-phosphate => H+ + Phosphate + 2-Oxopropanal  (cytosol)

2. (S)-2-Methyl-3-oxopropanoyl-CoA carboxy-lyase, EC 4.1.1.41
   H+ + D-methylmalonyl-CoA => CO2 + Propionyl-CoA  (cytosol)

3. acetyl-CoA:phosphate acetyltransferase, EC 2.3.1.-
   H+ + Phosphate + Propionyl-CoA <=> CoA + Propionyl phosphate  (cytosol)

4. ATP:acetate phosphotransferase, EC 2.7.2.1
   H+ + ATP + Propionate <=> ADP + Propionyl phosphate  (cytosol)

5. Acetyl-CoA:formate C-acetyltransferase, EC 2.3.1.-
   CoA + 2-Oxobutyrate <=> Formate + Propionyl-CoA  (cytosol)

6. Propane-1,2-diol:NAD+ oxidoreductase, EC 1.1.1.77
   NAD + 1,2-Propanediol <=> H+ + NADH + L-Lactaldehyde  (cytosol)

Subsystem: Propanoate metabolism